# Nitrogen cycle - Acinetobacter baumannii AB031
KEGG pathway abaa01310
Organism: Acinetobacter baumannii AB031 (Prokaryotes > Bacteria > other Gammaproteobacteria > Acinetobacter)
Projected from a reference pathway through KEGG orthologs, so not all of it need apply to this organism.
Class: Pathway map

Assimilatory nitrate reduction, nitrate => ammonia (module M00531, partly present):
1. Nitrate => Nitrite. Nitrite + Acceptor + H2O <=> Nitrate + Reduced acceptor (R00798, EC 1.7.99.-). Catalysed by assimilatory nitrate reductase catalytic subunit: IX88_12240.
2. Nitrite => Ammonia. Ammonia + 3 NAD+ + 2 H2O <=> Nitrite + 3 NADH + 3 H+ (R00787, EC 1.7.1.15, 1.7.1.4). Catalysed by nitrite reductase (NADH) large subunit: IX88_12250; nitrite reductase [NAD(P)H] large subunit: IX88_12245. Alternatively: Ammonia + 3 NADP+ + 2 H2O <=> Nitrite + 3 NADPH + 3 H+ (R00789, EC 1.7.1.4). Catalysed by nitrite reductase [NAD(P)H] large subunit: IX88_12245.
